One subsystem of AGORA2 Lactobacillus jensenii 27 2 CHN, a genome-scale metabolic model of Lactobacillus jensenii 27 2 CHN, version 2.01: 3 reactions and 6 genes.
Reactions are grouped by the subsystem they have in other AGORA2 strains.

- CDP-3,6-dideoxy-D-glucose <-> CDP-3,6-dideoxy-D-mannose in the cytoplasm. CDP-3,6-dideoxy-D-glucose 2-epimerase, encoded by HMPREF0525_RS04995 or WP_006587072.1.
- ADP + H+ + alpha-D-Ribose 5-phosphate <-> ADPribose + phosphate in the cytoplasm. ADP:D-ribose-5-phosphate adenylyltransferase, encoded by HMPREF0525_RS06090 or tagD [WP_006585657.1].
- ATP + alpha-D-Ribose 5-phosphate <-> ADP + H+ + D-Ribose 1,5-bisphosphate in the cytoplasm. ATP:D-ribose-5-phosphate 1-phosphotransferase, encoded by WP_006586515.1 or HMPREF0525_RS01705.

Subsystem: Nucleotide sugar metabolism